Path2Models BMID000000140391: D-Glutamine and D-glutamate metabolism
Organism: Hippea maritima (strain ATCC 700847 / DSM 10411 / MH2)
6 reactions and 16 genes.
The model assigns no subsystems; reactions are grouped by the KEGG pathway of their KEGG reaction, so a group may be only a fragment of its pathway. Arrows are two-way because the pipeline did not curate directions.

1. UDP-N-acetylmuramoyl-L-alanine:D-glutamate ligase(ADP-forming) (MNXR5205_i), EC 6.3.2.9
   H(+) + ADP + phosphate + UDP-N-acetylmuramoyl-L-alanyl-D-glutamate(4-) <-> UDP-N-acetylmuramoyl-L-alaninate(3-) + ATP + D-glutamate  (intracellular)
   Genes: Hipma_1521 or MetaCyc_GHVE_1578_MONOMER

2. glutamate racemase (MNXR31606_i), EC 5.1.1.3
   L-glutamate <-> D-glutamate  (intracellular)
   Genes: Hipma_1518 or MetaCyc_GHVE_1575_MONOMER

3. UDP-N-acetylmuramate:L-alanine ligase (ADP-forming) (MNXR55986_i), EC 6.3.2.8
   H(+) + UDP-N-acetylmuramoyl-L-alaninate(3-) + ADP + phosphate <-> ATP + L-alanine zwitterion + UDP-N-acetyl-alpha-D-muramate  (intracellular)
   Genes: Hipma_0973 or MetaCyc_GHVE_1005_MONOMER

4. L-Glutamine amidohydrolase (MNXR32746_i), EC 1.4.1.13, 1.4.7.1, 3.5.1.2, 3.5.1.38, 4.3.3.6, 6.3.5.4, 6.3.5.5
   H2O + L-glutamine zwitterion <-> NH4(+) + L-glutamate  (intracellular)
   Genes: Hipma_0623 or MetaCyc_GHVE_236_MONOMER or MetaCyc_GHVE_1014_MONOMER or MetaCyc_GHVE_1546_MONOMER

5. L-glutamate:NAD+ oxidoreductase (deaminating) (MNXR32818_i), EC 1.4.1.2, 1.4.1.3, 1.4.1.4
   H2O + NAD(+) + L-glutamate <-> H(+) + NADH(2-) + NH4(+) + 2-oxoglutarate  (intracellular)
   Genes: Hipma_0217 or Hipma_0231 or Hipma_1025 or Hipma_1397 or Hipma_1527 or MetaCyc_GHVE_222_MONOMER

6. L-Glutamate:NADP+ oxidoreductase (deaminating) (MNXR33333_i), EC 1.4.1.13, 1.4.1.2, 1.4.1.3, 1.4.1.4
   H2O + NADP(+) + L-glutamate <-> H(+) + NH4(+) + 2-oxoglutarate + NADPH  (intracellular)
   Genes: Hipma_0217 or Hipma_0231 or Hipma_1025 or Hipma_1397 or Hipma_1527 or MetaCyc_GHVE_236_MONOMER or MetaCyc_GHVE_1546_MONOMER